A KEGG organism pathway
Organism: Thermococcus sp. AM4 (Prokaryotes > Archaea > Methanobacteriota > Thermococcus)
Projected from a reference pathway through KEGG orthologs, so not all of it need apply to this organism.

Reaction sequence 1 (genes listed for only part of it)
1) L-Methionine => S-Adenosyl-L-methionine. Orthophosphate + Diphosphate + S-Adenosyl-L-methionine <=> ATP + L-Methionine + H2O (R00177, EC 2.5.1.6). Catalysed by S-adenosylmethionine synthetase: TAM4_2471.
2) S-Adenosyl-L-methionine => S-Adenosyl-L-homocysteine. Reaction R04858. No gene is listed for this step.
3) S-Adenosyl-L-homocysteine => L-Homocysteine. S-Adenosyl-L-homocysteine + H2O <=> Adenosine + L-Homocysteine (R00192, EC 3.13.2.1). Catalysed by adenosylhomocysteinase: TAM4_1708.
4) L-Serine + L-Homocysteine => L-Cystathionine. Reaction R01290. No gene is listed for this step.

Further reactions
  Tetrahydrofolate <=> 5,10-Methylenetetrahydrofolate. 5,10-Methylenetetrahydrofolate + Glycine + H2O <=> Tetrahydrofolate + L-Serine (R00945, EC 2.1.2.1). Catalysed by glycine hydroxymethyltransferase: TAM4_1931.
  Tetrahydrofolate <=> 5,10-Methylenetetrahydrofolate. [Protein]-S8-aminomethyldihydrolipoyllysine + Tetrahydrofolate <=> Dihydrolipoylprotein + 5,10-Methylenetetrahydrofolate + Ammonia (R04125, EC 2.1.2.10). Catalysed by glycine cleavage system T protein (aminomethyltransferase): TAM4_1339.
  5,10-Methylenetetrahydrofolate <=> Tetrahydrofolate. 5,10-Methylenetetrahydrofolate + dUMP + NADPH + H+ <=> Tetrahydrofolate + dTMP + NADP+ (R06613, EC 2.1.1.148). Catalysed by thymidylate synthase (FAD): TAM4_1954.
  5,10-Methenyltetrahydrofolate => Folinic acid. Folinic acid <=> 5,10-Methenyltetrahydrofolate + H2O (R02300, EC 2.1.2.10). Catalysed by glycine cleavage system T protein (aminomethyltransferase): TAM4_1339.

Other genes on the map
  TAM4_1744: Glycine dehydrogenase (glycine cleavage system P1 protein) [K00282; EC 1.4.4.2]
  TAM4_1701: Glycine dehydrogenase (glycine cleavage system P2 protein) [K00283; EC 1.4.4.2]
  TAM4_835: Glycine cleavage system H protein [K02437]

This pathway is One carbon pool by folate - Thermococcus sp. AM4.
KEGG pathway tha00670
Class: Metabolism > Metabolism of cofactors and vitamins
